beta-Lactam resistance - Pseudomonas syringae pv. syringae B728a
KEGG pathway psb01501
Organism: Pseudomonas syringae pv. syringae B728a (Prokaryotes > Bacteria > other Gammaproteobacteria > Pseudomonas)
Genes are placed on KEGG's reference pathway by orthology. The organism may not use every step.
Class: Human Diseases > Drug resistance: antimicrobial

[Interactions and regulation (reference wiring, genes placed by orthology)]
- Key: -> activation, -| inhibition, => induced expression, =| repressed expression, --- binding, -+- dissociation, ..> indirect effect, -/- lost interaction, ... state change.
- Psyr_1400 [oprD] -> beta-Lactam antibiotics
- beta-Lactam antibiotics -| Psyr_0402 [mrcA]; Psyr_2313 [mrdA]/Psyr_4365 [mrdA]; Psyr_4108 [ftsI]; the complex of Psyr_4008 [acrB] + Psyr_2866 [acrA]/Psyr_4007 [acrA] + Psyr_0543 [tolC] group (Psyr_0543 [tolC], Psyr_0935 [tolC], Psyr_3077 [tolC], Psyr_1045 [oprM], Psyr_2485 [oprM], Psyr_2606 [oprM], Psyr_2864 [oprM], Psyr_4009 [oprM])
- beta-Lactam antibiotics -> Psyr_4078 [ampG] (indirect effect)
- Psyr_4078 [ampG] -> Psyr_3281 [nagZ] (indirect effect)
- Psyr_3364 [ampC] -| beta-Lactam antibiotics

[Genes]
- Psyr_3281: Glycoside hydrolase, family 3, N-terminal [K01207; EC 3.2.1.52]
- Psyr_3364: Beta-lactamase [K01467; EC 3.5.2.6]
- Psyr_2866: Secretion protein HlyD [K03585]
- Psyr_4007: Secretion protein HlyD [K03585]
- Psyr_4108: peptidoglycan synthetase FtsI [K03587; EC 3.4.16.4]
- Psyr_0402: Peptidoglycan glycosyltransferase [K05366; EC 2.4.99.28, 3.4.16.4]
- Psyr_2313: peptidoglycan glycosyltransferase / cell elongation-specific peptidoglycan D,D-transpeptidase [K05515; EC 3.4.16.4]
- Psyr_4365: cell elongation-specific peptidoglycan D,D-transpeptidase / peptidoglycan glycosyltransferase [K05515; EC 3.4.16.4]
- Psyr_4078: AmpG-related permease [K08218]
- Psyr_0543: Type I secretion outer membrane protein, TolC [K12340]
- Psyr_0935: Type I secretion outer membrane protein, TolC [K12340]
- Psyr_3077: Type I secretion outer membrane protein, TolC [K12340]
- Psyr_1400: outer membrane porin [K18093; EC 3.4.21.-]
- Psyr_4008: Hydrophobe/amphiphile efflux-1 HAE1 [K18138]
- Psyr_1045: RND efflux system, outer membrane lipoprotein, NodT [K18139]
- Psyr_2485: RND efflux system, outer membrane lipoprotein, NodT [K18139]
- Psyr_2606: RND efflux system, outer membrane lipoprotein, NodT [K18139]
- Psyr_2864: RND efflux system, outer membrane lipoprotein, NodT [K18139]
- Psyr_4009: RND efflux system, outer membrane lipoprotein, NodT [K18139]
